AGORA2 Streptococcus agalactiae MRI Z1 038, a genome-scale metabolic model of Streptococcus agalactiae MRI Z1 038: subsystems with one or two reactions

Benzoate degradation
1. 4-oxalocrotonate tautomerase, EC 5.3.2.6
   2-Hydroxymuconate <-> 4-Oxalocrotonate  (cytosol)
   Genes: SAG0145_RS218480
2. 4-carboxymuconolactone decarboxylase, EC 4.1.1.44
   2-Carboxy-2,5-dihydro-5-oxofuran-2-acetate + H+ -> 5-Oxo-4,5-dihydrofuran-2-acetate + CO2  (cytosol)
   Genes: QOR44_RS02390 [WP_000660666.1] or SAG0145_RS213495

Zeatin biosynthesis
1. 2-Isopentenyl-diphosphate:ATP delta2-isopentenyltransferase
   ATP + Dimethylallyl diphosphate + H+ <-> Isopentenyladenosine-5-triphosphate + Diphosphate  (cytosol)
   Genes: SAG0145_RS212640 or folP [WP_000690157.1]
2. 2-Isopentenyl-diphosphate:ADP delta2-isopentenyltransferase
   ADP + Dimethylallyl diphosphate + H+ <-> Isopnetenyladenosine-5-diphosphate + Diphosphate  (cytosol)
   Genes: folP [WP_000690157.1] or SAG0145_RS212640

Toluene degradation
1. (3S)-3-Hydroxyacyl-CoA:NAD+ oxidoreductase
   (Hydroxymethylphenyl)succinyl-CoA + NAD+ <-> Benzoylsuccinyl-CoA + H+ + NADH  (cytosol)
   Genes: SAG0145_RS211485
2. 4-Carboxymethyl-4-methylbut-2-en-1,4-olide methylmutase
   4-Methylmuconolactone <-> 3-Methylmuconolactone  (cytosol)
   Genes: WP_001182531.1

Carbon fixation pathways in prokaryotes
1. 3-Hydroxypropionyl-CoA hydro-lyase
   3-hydroxypropanoyl-CoA(4-) <-> H2O + acryloyl-CoA(4-)  (cytosol)
   Genes: WP_000667365.1

N-glycan degradation
1. CMP-N-acetylneuraminate:alpha-N-acetylneuraminyl-2,3-beta-D-galactoside alpha-2,8-N-acetylneuraminyltransferase
   CMP-N-acetyl-beta-neuraminate(2-) + alpha-N-acetylneuraminosyl-(2->3)-beta-D-galactosyl-(1->4)-beta-D-glucosylceramide(1-) <-> CMP + GD3 + H+  (cytosol)
   Genes: SAG0145_RS217715
2. CMP-N-acetylneuraminate:alpha-N-acetylneuraminyl-2,3-beta-D-galactoside alpha-2,8-N-acetylneuraminyltransferase
   alpha-N-Acetylneuraminyl-2,3-beta-D-galactosyl-R + CMP-N-acetyl-beta-neuraminate(2-) <-> alpha-N-Acetylneuraminyl-2,8-alpha-N-acetylneuraminyl-2,3-beta-D- galactosyl-R + CMP + H+  (cytosol)
   Genes: SAG0145_RS217715

Ascorbate and aldarate metabolism
1. L-ascorbate 6-phosphate lactonase, EC 3.1.1.-
   L-ascorbate-6-phosphate + H2O -> 3-keto-L-gulonate-6-phosphate + H+  (cytosol)
   Genes: SAG0145_RS220340
2. galactarate dehydratase, EC 4.2.1.42
   D-Galactarate -> 5-Dehydro-4-deoxy-D-glucarate + H2O  (cytosol)
   Genes: SAG0145_RS221195 or WP_000134281.1 or SAG0145_RS213380

Biotin metabolism
1. biotin-carboxyl-carrier-protein:carbon-dioxide ligase (ADP-forming)
   Holocarboxylase (biotin covalent bound to Lys residue of apoC) + ATP + Bicarbonate -> ADP + Carboxybiotin-carboxyl-carrier protein + H+ + phosphate  (cytosol)
   Genes: (SAG0145_RS214595 and SAG0145_RS219845 and SAG0145_RS219835 and unknown gene) or WP_001084008.1
2. Biotin synthase, EC 2.8.1.6
   S-Adenosyl-L-methionine + Dethiobiotin + Sulfur -> Biotin + 5-Deoxyadenosine + H+ + L-methionine  (cytosol)
   Genes: SAG0145_RS217550

Atrazine degradation
1. biuret amidohydrolase
   Biuret + H2O <-> Allophanate + Ammonium  (cytosol)
   Genes: SAG0145_RS212950 or def [WP_001272875.1] or SAG0145_RS220670 or WP_000594935.1
2. Biuret amidohydrolase
   Biuret + H2O + H+ <-> CO2 + Ammonium + Urea  (cytosol)
   Genes: SAG0145_RS220670 or WP_000594935.1 or SAG0145_RS212950 or def [WP_001272875.1]

C5-branched dibasic acid metabolism
1. (3S)-citryl-CoA oxaloacetate-lyase (acetyl-CoA-forming)
   (3S)-Citryl-CoA <-> Acetyl-CoA + H+ + Oxaloacetate  (cytosol)
   Genes: WP_000134312.1 or SAG0145_RS214000
2. methyloxaloacetate carboxy-lyase (2-oxobutanoate-forming)
   2-Oxobutanoate + CO2 <-> H+ + Methyloxaloacetate  (cytosol)
   Genes: SAG0145_RS220625 or WP_000348826.1

Steroid metabolism
1. 3alpha,7alpha,24-trihydroxy-5beta-cholestanoyl-CoA oxidoreductase (NAD)
   25(S)-trihydroxycoprostanoyl-CoA + NAD+ <-> 3a,7a-Dihydroxy-5b-24-oxocholestanoyl-CoA + H+ + NADH  (cytosol)
   Genes: SAG0145_RS211485

Heparan sulfate degradation
1. B-galactosidase (Lactulose)
   H2O + Lactulose -> D-Fructose + D-Galactose  (cytosol)
   Genes: 1154869.3.3729_16.peg

tRNA Charging
1. glutamyl-tRNA reductase, EC 1.2.1.70
   L-Glutamyl-tRNA(Glu) + H+ + NADPH -> L-Glutamate 1-semialdehyde + NADP+ + tRNA (Glu)  (cytosol)
2. Glutamyl-tRNA synthetase, EC 6.1.1.17
   ATP + L-glutamate + tRNA (Glu) -> AMP + L-Glutamyl-tRNA(Glu) + Diphosphate  (cytosol)
   Genes: SAG0145_RS218360

Sphingolipid metabolism
1. Sphingomyelin Phosphodiesterase, EC 3.1.4.12
   H2O + sphingomyelin betaine -> choline phosphate(1-) + N-acylsphingosine + H+  (cytosol)
   Genes: SAG0145_RS213135 or WP_000033928.1

Bile acid synthesis
1. Propanoyl Coenzyme A C-Acyltransferase cytosolic
   3a,7a-Dihydroxy-5b-24-oxocholestanoyl-CoA + CoA -> chenodeoxycholoyl coenzyme a + Propanoyl-CoA  (cytosol)
   Genes: WP_000136503.1
2. Alcohol Dehydrogenase Bile Acid Biosynthesis
   NAD+ + 5beta-cholestane-3alpha,7alpha,26-triol <-> H+ + NADH + 3alpha,7alpha-dihydroxy-5beta-cholestan-26-al  (cytosol)
   Genes: SAG0145_RS214250 or SAG0145_RS214245 or QOR44_RS07990 [WP_001200719.1]

Biosynthesis of siderophore group nonribosomal peptides
1. isochorismatase, EC 3.3.2.1
   H2O + Isochorismate -> 2,3-Dihydro-2,3-dihydroxybenzoate + Pyruvate  (cytosol)
   Genes: WP_000158740.1 or SAG0145_RS211550 or WP_000128173.1

Lipopolysaccharide biosynthesis
1. 3-deoxy-manno-octulosonate cytidylyltransferase, EC 2.7.7.38
   CTP + 3-Deoxy-D-manno-2-octulosonate -> CMP-3-deoxy-D-manno-octulosonate + Diphosphate  (cytosol)
   Genes: WP_000664683.1 or SAG0145_RS213000
2. dTDP-4-dehydrorhamnose reductase, reversible, EC 1.1.1.133
   dTDP-4-dehydro-6-deoxy-L-mannose(2-) + H+ + NADPH <-> dTDP-L-rhamnose + NADP+  (cytosol)
   Genes: SAG0145_RS221155 or SAG0145_RS221155

Histone phosphorylation
1. [Protein]-L-serine epimerase
   Protein serine <-> [Protein]-D-serine  (cytosol)
   Genes: WP_000378349.1 or SAG0145_RS211825
2. ATP:protein-L-histidine N(pi)-phosphotransferase
   ATP + Protein histidine -> ADP + H+ + Protein N-pros-phosphohistidine  (cytosol)
   Genes: WP_000047534.1 or SAG0145_RS215445

Limonene and pinene degradation
1. cis-2-Methyl-5-isopropylhexa-2,5-dienal dehydrogenase
   cis-2-Methyl-5-isopropylhexa-2,5-dienal + H2O + NAD+ <-> cis-2-Methyl-5-isopropylhexa-2,5-dienoic acid + 2 H+ + NADH  (cytosol)
   Genes: SAG0145_RS217195 or WP_000542450.1
2. trans-2-Methyl-5-isopropylhexa-2,5-dienal dehydrogenase
   H2O + NAD+ + trans-2-Methyl-5-isopropylhexa-2,5-dienal <-> 2 H+ + NADH + trans-2-Methyl-5-isopropylhexa-2,5-dienoic acid  (cytosol)
   Genes: SAG0145_RS217195 or WP_000542450.1

Primary amine metabolism
1. N-Methyl-2-oxoglutaramate methylamidohydrolase
   H2O + N-Methyl-2-oxoglutaramate <-> 2-Oxoglutarate + methylammonium  (cytosol)
   Genes: WP_000392202.1 or WP_000231326.1 or WP_021075674.1 or WP_000824615.1

Nitrogen metabolism
1. nitrate reductase NADPH, EC 1.7.1.3
   H+ + NADPH + Nitrate -> H2O + NADP+ + Nitrite  (cytosol)
   Genes: SAG0145_RS218515

Unassigned
1. Oxaloacetate Decarboxylase, EC 1.1.1.38, 1.1.1.40, 4.1.1.-, 4.1.1.3
   H+ + Oxaloacetate -> CO2 + Pyruvate  (cytosol)
   Genes: SAG0145_RS220625 or WP_000348826.1
2. ATP:(R)-Glycerate 3-Phosphotransferase Ec:2.7.1.31
   ATP + D-glycerate -> 3-Phospho-D-glycerate + ADP + H+  (cytosol)
   Genes: SAG0145_RS214420 or WP_000869908.1 or SAG0145_RS217295 or SAG0145_RS216195

Cyanoamino acid metabolism
1. (Z)-phenylacetaldehyde-oxime hydro-lyase
   (Z)-Phenylacetaldehyde oxime <-> Benzyl cyanide + H2O  (cytosol)
   Genes: WP_000625941.1 or SAG0145_RS211430 or WP_000369171.1

Oxidative phosphorylation
1. Inorganic Diphosphatase, EC 3.6.1.1
   H2O + Diphosphate -> H+ + 2 phosphate  (cytosol)
   Genes: QOR44_RS06870 [WP_000036019.1] or SAG0145_RS220995

Lipoate metabolism
1. RE1944, EC 2.3.1.65
   ATP + Lipoate <-> lipoyl-AMP(1-) + Diphosphate  (cytosol)
   Genes: SAG0145_RS214845 or SAG0145_RS218380

Selenoamino acid metabolism
1. Se-Adenosylselenohomocysteine Hydrolase, EC 3.3.1.1
   H2O + Se-Adenosylselenohomocysteine -> Adenosine + Selenohomocysteine  (cytosol)
   Genes: WP_000158740.1 or SAG0145_RS211550 or WP_000128173.1
2. Selenate Adenylyltransferase, EC 2.7.7.4
   ATP + H+ + selenate -> Adenylylselenate + Diphosphate  (cytosol)
   Genes: neuA [WP_000802354.1]

ROS detoxification
1. Superoxide Dismutase, EC 1.15.1.1
   2 H+ + 2 superoxide -> Hydrogen peroxide + O2  (cytosol)
   Genes: SAG0145_RS218600
2. hydrogen peroxide reductase (thioredoxin), EC 1.11.1.7
   Hydrogen peroxide + Reduced thioredoxin -> 2 H2O + Oxidized thioredoxin  (cytosol)
   Genes: SAG0145_RS211300

Taurine and hypotaurine metabolism
1. Hypotaurine:NAD+ Oxidoreductase
   H2O + Hypotaurine + NAD+ <-> H+ + NADH + Taurine  (cytosol)
   Genes: WP_000043884.1
2. L-arginine:taurine amidinotransferase
   L-arginine + Taurine <-> Ornithine + Taurocyamine  (cytosol)
   Genes: SAG0145_RS216420 or SAG0145_RS220295 or SAG0145_RS211145 or fsa [WP_000873297.1]

Others
1. triphosphoribosyl-dephospho-CoA synthase
   ATP + Dephospho-CoA + H+ <-> Adenine + 2-(5-triphosphoribosyl)-3-dephospho-CoA  (cytosol)
   Genes: SAG0145_RS220830 or SAG0145_RS211895 or upp [WP_000514490.1] or QOR44_RS02145 [WP_000156042.1]
2. Peptide-methionine thioredoxin-disulfide S-oxidoreductase
   H2O + Peptide-L-methionine + Oxidized thioredoxin <-> Peptide-L-methionine (R)-S-oxide + Reduced thioredoxin  (cytosol)
   Genes: SAG0145_RS214950

CoA catabolism
1. ATP:Pantothenate 4-Phosphotransferase, EC 2.7.1.33
   N-[(R)-pantothenoyl]-L-cysteinate + ATP <-> N-((R)-4-Phosphopantothenoyl)-L-cysteine + ADP + H+  (cytosol)
   Genes: SAG0145_RS215040